SRR9274674.asm1 (Gibbons-Lab/2021_microbiome_course_data): Cell Envelope Biosynthesis
Organism: an organism or community that the file does not name
44 reactions and 33 genes.
The model file names no subsystems; reactions are grouped by the subsystem or pathway that their identifiers have in BiGG, VMH, KEGG or MetaCyc, so a group may be only a fragment of its pathway.

1. 3-hydroxyacyl-[acyl-carrier-protein] dehydratase (n-C8:0) (3HAD80), EC 2.3.1.-, 2.3.1.85, 2.3.1.86, 4.2.1.58, 4.2.1.59, 4.2.1.61
   (R)-3-Hydroxyoctanoyl-[acyl-carrier protein] => H2O + Trans-Oct-2-enoyl-[acyl-carrier protein]  (cytosol)
   Genes: k141_441_6

2. Enoyl-[acyl-carrier-protein] reductase (NADH) (n-C8:0) (EAR80x), EC 2.3.1.-
   H+ + NADH + Trans-Oct-2-enoyl-[acyl-carrier protein] => NAD+ + Octanoyl-ACP (n-C8:0ACP)  (cytosol)
   Genes: k141_118_15

3. Fatty-acyl-ACP hydrolase (FA80ACPHi), EC 3.1.2.21
   H2O + Octanoyl-ACP (n-C8:0ACP) => Acyl carrier protein + H+ + Octanoate (n-C8:0)  (cytosol)

4. Acyl-[acyl-carrier-protein] synthetase  (n-C14:1) (AACPS2), EC 6.2.1.20
   Acyl carrier protein + ATP + Tetradecenoate (n-C14:1) => AMP + Diphosphate + Cis-tetradec-7-enoyl-[acyl-carrier protein] (n-C14:1)  (cytosol)
   Genes: k141_135_32 or k141_270_204 or (k141_135_32 and k141_300_15)

5. Acyl-[acyl-carrier-protein] synthetase  (n-C16:1) (AACPS4)
   Acyl carrier protein + ATP + Hexadecenoate (n-C16:1) => AMP + Cis-hexadec-9-enoyl-[acyl-carrier protein] (n-C16:1) + Diphosphate  (cytosol)
   Genes: k141_135_32 or k141_270_204 or (k141_135_32 and k141_300_15)

6. Acyl-[acyl-carrier-protein] synthetase  (n-C12:0) (AACPS7), EC 6.2.1.
   Acyl carrier protein + ATP + Dodecanoate (n-C12:0) => AMP + Dodecanoyl-ACP (n-C12:0ACP) + Diphosphate  (cytosol)
   Genes: k141_135_32 or k141_270_204 or (k141_135_32 and k141_300_15)

7. Acyl-[acyl-carrier-protein] synthetase  (n-C8:0) (AACPS9), EC 6.2.1.
   Acyl carrier protein + ATP + Octanoate (n-C8:0) => AMP + Octanoyl-ACP (n-C8:0ACP) + Diphosphate  (cytosol)
   Genes: k141_135_32 or k141_270_204 or (k141_135_32 and k141_300_15)

8. D-alanine-D-alanine ligase (reversible) (ALAALAr), EC 6.3.2.4
   2 D-Alanine + ATP <=> ADP + D-Alanyl-D-alanine + H+ + Phosphate  (cytosol)
   Genes: k141_148_89 or k141_377_13

9. UDP-N-acetylmuramoyl-L-alanyl-D-glutamyl-meso-2,6-diaminopimeloyl-D-alanyl-D-alanine synthetase (UGMDDS), EC 6.3.2.10
   D-Alanyl-D-alanine + ATP + UDP-N-acetylmuramoyl-L-alanyl-D-gamma-glutamyl-meso-2,6-diaminopimelate => ADP + H+ + Phosphate + UDP-N-acetylmuramoyl-L-alanyl-D-glutamyl-meso-2,6-diaminopimeloyl-D-alanyl-D-alanine  (cytosol)
   Genes: k141_135_321

10. Phospho-N-acetylmuramoyl-pentapeptide-transferase (meso-2,6-diaminopimelate) (PAPPT3), EC 2.7.8.13
   Undecaprenyl phosphate + UDP-N-acetylmuramoyl-L-alanyl-D-glutamyl-meso-2,6-diaminopimeloyl-D-alanyl-D-alanine => Undecaprenyl-diphospho-N-acetylmuramoyl-L-alanyl-D-glutamyl-meso-2,6-diaminopimeloyl-D-alanyl-D-alanine + UMP  (cytosol)
   Genes: k141_135_117

11. UDP-N-acetylglucosamine-N-acetylmuramyl-(pentapeptide)pyrophosphoryl-undecaprenol N-acetylglucosamine transferase (UAGPT3), EC 2.4.1.227
   UDP-N-acetyl-D-glucosamine + Undecaprenyl-diphospho-N-acetylmuramoyl-L-alanyl-D-glutamyl-meso-2,6-diaminopimeloyl-D-alanyl-D-alanine => H+ + Undecaprenyl-diphospho-N-acetylmuramoyl-(N-acetylglucosamine)-L-ala-D-glu-meso-2,6-diaminopimeloyl-D-ala-D-ala + UDP  (cytosol)
   Genes: k141_135_113

12. Fatty-acid-CoA ligase (decanoate transport via vectoral Co-A coupling) (FACOAL100t2pp)
   ATP [cytosol] + CoA [cytosol] + Decanoate (n-C10:0) [periplasm] + H+ [periplasm] => AMP [cytosol] + Decanoyl-CoA (n-C10:0CoA) [cytosol] + H+ [cytosol] + Diphosphate [cytosol]
   Genes: k141_148_42 or k141_270_204 or k141_300_15 or k141_419_18 or k141_93_16

13. Fatty-acid-CoA thioesterase (decanoate) (FACOAE100), EC 3.1.2.2
   Decanoyl-CoA (n-C10:0CoA) + H2O => CoA + Decanoate (n-C10:0) + H+  (cytosol)

14. Fatty-acid-CoA ligase (dodecanoate transport via vectoral Co-A coupling) (FACOAL120t2pp)
   ATP [cytosol] + CoA [cytosol] + Dodecanoate (n-C12:0) [periplasm] + H+ [periplasm] => AMP [cytosol] + Dodecanoyl-CoA (n-C12:0CoA) [cytosol] + H+ [cytosol] + Diphosphate [cytosol]
   Genes: k141_148_42 or k141_270_204 or k141_300_15 or k141_419_18 or k141_93_16

15. Fatty-acid-CoA thioesterase (dodecanoate) (FACOAE120), EC 3.1.2.2
   Dodecanoyl-CoA (n-C12:0CoA) + H2O => CoA + Dodecanoate (n-C12:0) + H+  (cytosol)

16. Fatty-acid-CoA ligase (tetradecanoate transport via vectoral Co-A coupling) (FACOAL140t2pp)
   ATP [cytosol] + CoA [cytosol] + H+ [periplasm] + Tetradecanoate (n-C14:0) [periplasm] => AMP [cytosol] + H+ [cytosol] + Diphosphate [cytosol] + Tetradecanoyl-CoA (n-C14:0CoA) [cytosol]
   Genes: k141_148_42 or k141_270_204 or k141_300_15 or k141_419_18 or k141_93_16

17. Fatty-acid-CoA thioesterase (tetradecanoate) (FACOAE140), EC 3.1.2.2
   H2O + Tetradecanoyl-CoA (n-C14:0CoA) => CoA + H+ + Tetradecanoate (n-C14:0)  (cytosol)

18. Fatty-acid-CoA ligase (tetradecenoate transport via vectoral Co-A coupling) (FACOAL141t2pp)
   ATP [cytosol] + CoA [cytosol] + H+ [periplasm] + Tetradecenoate (n-C14:1) [periplasm] => AMP [cytosol] + H+ [cytosol] + Diphosphate [cytosol] + Tetradecenoyl-CoA (n-C14:1CoA) [cytosol]
   Genes: k141_148_42 or k141_270_204 or k141_300_15 or k141_419_18 or k141_93_16

19. Fatty-acid-CoA thioesterase (tetradecenoate) (FACOAE141)
   H2O + Tetradecenoyl-CoA (n-C14:1CoA) => CoA + H+ + Tetradecenoate (n-C14:1)  (cytosol)

20. Fatty-acid-CoA ligase (hexadecanoate transport via vectoral Co-A coupling) (FACOAL160t2pp)
   ATP [cytosol] + CoA [cytosol] + H+ [periplasm] + Hexadecanoate (n-C16:0) [periplasm] => AMP [cytosol] + H+ [cytosol] + Palmitoyl-CoA (n-C16:0CoA) [cytosol] + Diphosphate [cytosol]
   Genes: k141_148_42 or k141_270_204 or k141_300_15 or k141_419_18 or k141_93_16

21. Fatty-acid-CoA thioesterase (hexadecanoate) (FACOAE160), EC 3.1.2.2, 3.1.2.22
   H2O + Palmitoyl-CoA (n-C16:0CoA) => CoA + H+ + Hexadecanoate (n-C16:0)  (cytosol)

22. Fatty-acid-CoA ligase (hexadecenoate transport via vectoral Co-A coupling) (FACOAL161t2pp)
   ATP [cytosol] + CoA [cytosol] + H+ [periplasm] + Hexadecenoate (n-C16:1) [periplasm] => AMP [cytosol] + H+ [cytosol] + Hexadecenoyl-CoA (n-C16:1CoA) [cytosol] + Diphosphate [cytosol]
   Genes: k141_148_42 or k141_270_204 or k141_300_15 or k141_419_18 or k141_93_16

23. Fatty-acid-CoA thioesterase (hexadecenoate) (FACOAE161)
   H2O + Hexadecenoyl-CoA (n-C16:1CoA) => CoA + H+ + Hexadecenoate (n-C16:1)  (cytosol)

24. Fatty-acid-CoA ligase (octadecanoate transport via vectoral Co-A coupling) (FACOAL180t2pp)
   ATP [cytosol] + CoA [cytosol] + H+ [periplasm] + Octadecanoate (n-C18:0) [periplasm] => AMP [cytosol] + H+ [cytosol] + Diphosphate [cytosol] + Stearoyl-CoA (n-C18:0CoA) [cytosol]
   Genes: k141_148_42 or k141_270_204 or k141_300_15 or k141_419_18 or k141_93_16

25. Fatty-acid-CoA ligase (octadecenoate transport via vectoral Co-A coupling) (FACOAL181t2pp)
   ATP [cytosol] + CoA [cytosol] + H+ [periplasm] + Octadecenoate (n-C18:1) [periplasm] => AMP [cytosol] + H+ [cytosol] + Octadecenoyl-CoA (n-C18:1CoA) [cytosol] + Diphosphate [cytosol]
   Genes: k141_148_42 or k141_270_204 or k141_300_15 or k141_419_18 or k141_93_16

26. Fatty-acid-CoA thioesterase (octadecenoate) (FACOAE181)
   H2O + Octadecenoyl-CoA (n-C18:1CoA) => CoA + H+ + Octadecenoate (n-C18:1)  (cytosol)

27. Fatty-acid-CoA ligase (hexanoate transport via vectoral Co-A coupling) (FACOAL60t2pp)
   ATP [cytosol] + CoA [cytosol] + H+ [periplasm] + Hexanoate (n-C6:0) [periplasm] => AMP [cytosol] + H+ [cytosol] + Hexanoyl-CoA (n-C6:0CoA) [cytosol] + Diphosphate [cytosol]
   Genes: k141_148_42 or k141_270_204 or k141_300_15 or k141_419_18 or k141_93_16

28. Fatty-acid-CoA thioesterase (hexanoate) (FACOAE60)
   H2O + Hexanoyl-CoA (n-C6:0CoA) => CoA + H+ + Hexanoate (n-C6:0)  (cytosol)

29. Fatty-acid-CoA ligase (octanoate transport via vectoral Co-A coupling) (FACOAL80t2pp)
   ATP [cytosol] + CoA [cytosol] + H+ [periplasm] + Octanoate (n-C8:0) [periplasm] => AMP [cytosol] + H+ [cytosol] + Octanoyl-CoA (n-C8:0CoA) [cytosol] + Diphosphate [cytosol]
   Genes: k141_148_42 or k141_270_204 or k141_300_15 or k141_419_18 or k141_93_16

30. Glucosamine-1-phosphate N-acetyltransferase (G1PACT), EC 2.3.1.157, 2.3.1.4
   Acetyl-CoA + D-Glucosamine 1-phosphate => N-Acetyl-D-glucosamine 1-phosphate + CoA + H+  (cytosol)
   Genes: k141_116_13 or k141_377_1 or k141_380_10 or k141_412_74

31. UDP-N-acetylglucosamine diphosphorylase (UAGDP), EC 2.7.7.23
   N-Acetyl-D-glucosamine 1-phosphate + H+ + UTP => Diphosphate + UDP-N-acetyl-D-glucosamine  (cytosol)
   Genes: k141_116_13 or k141_377_1 or k141_380_10 or k141_412_74

32. UDP-N-acetylglucosamine 1-carboxyvinyltransferase (UAGCVT), EC 2.5.1.7
   Phosphoenolpyruvate + UDP-N-acetyl-D-glucosamine => Phosphate + UDP-N-acetyl-3-O-(1-carboxyvinyl)-D-glucosamine  (cytosol)
   Genes: k141_409_45

33. UDP-N-acetylenolpyruvoylglucosamine reductase (UAPGR), EC 1.3.1.98
   H+ + NADPH + UDP-N-acetyl-3-O-(1-carboxyvinyl)-D-glucosamine => NADP+ + UDP-N-acetylmuramate  (cytosol)
   Genes: k141_200_12

34. UDP-N-acetylmuramoyl-L-alanine synthetase (UAMAS), EC 6.3.2.8
   L-Alanine + ATP + UDP-N-acetylmuramate => ADP + H+ + Phosphate + UDP-N-acetylmuramoyl-L-alanine  (cytosol)
   Genes: k141_135_112 or k141_135_115

35. UDP-N-acetylmuramoyl-L-alanyl-D-glutamate synthetase (UAMAGS), EC 6.3.2.9
   ATP + D-Glutamate + UDP-N-acetylmuramoyl-L-alanine => ADP + H+ + Phosphate + UDP-N-acetylmuramoyl-L-alanyl-D-glutamate  (cytosol)
   Genes: k141_135_115

36. UDP-N-acetylmuramoyl-L-alanyl-D-glutamyl-meso-2,6-diaminopimelate synthetase (UAAGDS), EC 6.3.2.13
   Meso-2,6-Diaminoheptanedioate + ATP + UDP-N-acetylmuramoyl-L-alanyl-D-glutamate => ADP + H+ + Phosphate + UDP-N-acetylmuramoyl-L-alanyl-D-gamma-glutamyl-meso-2,6-diaminopimelate  (cytosol)
   Genes: k141_135_118

37. UTP-glucose-1-phosphate uridylyltransferase (irreversible) (GALUi), EC 2.7.7.64, 2.7.7.9
   D-Glucose 1-phosphate + H+ + UTP => Diphosphate + UDPglucose  (cytosol)
   Genes: k141_300_8 or k141_380_10

38. Glutamine-fructose-6-phosphate transaminase (GF6PTA), EC 2.6.1.16
   D-Fructose 6-phosphate + L-Glutamine => D-Glucosamine 6-phosphate + L-Glutamate  (cytosol)
   Genes: k141_112_157 or k141_179_26

39. Phosphoglucosamine mutase (PGAMT), EC 5.4.2.10
   D-Glucosamine 1-phosphate <=> D-Glucosamine 6-phosphate  (cytosol)
   Genes: k141_118_8 or k141_323_34

40. Glutamate racemase (GLUR), EC 5.1.1.3
   D-Glutamate <=> L-Glutamate  (cytosol)
   Genes: k141_148_80

41. Mannose-1-phosphate guanylyltransferase (GDP) (MAN1PT2), EC 2.7.7.22
   GDP + H+ + D-Mannose 1-phosphate => GDP-D-mannose + Phosphate  (cytosol)
   Genes: k141_179_22 or k141_300_8 or k141_93_15

42. Myo-inositol 1-phosphatase (MI1PP), EC 3.1.3.25
   H2O + 1D-myo-Inositol 1-phosphate => Myo-Inositol + Phosphate  (cytosol)
   Genes: k141_93_34

43. Undecaprenyl-diphosphatase (UDCPDP)
   H2O + Undecaprenyl diphosphate => H+ + Phosphate + Undecaprenyl phosphate  (cytosol)
   Genes: k141_146_10 or k141_58_119

44. Undecaprenyl-diphosphatase (periplasm) (UDCPDPex)
   H2O + Undecaprenyl diphosphate => H+ + Phosphate + Undecaprenyl phosphate  (extracellular space)
   Genes: k141_58_119

Genes: k141_441_6, k141_135_32, k141_270_204, k141_300_15, k141_148_89, k141_377_13, k141_118_15, k141_148_42, k141_419_18, k141_93_16, k141_116_13, k141_377_1, k141_380_10, k141_412_74, k141_300_8, k141_112_157, k141_179_26, k141_148_80, k141_179_22, k141_93_15, k141_93_34, k141_135_117, k141_118_8, k141_323_34, k141_135_118, k141_409_45, k141_135_113, k141_135_115, k141_135_112, k141_200_12, k141_146_10, k141_58_119, k141_135_321